Nitrogen cycle - Labrenzia sp. CP4
KEGG pathway lap01310
Organism: Labrenzia sp. CP4 (Prokaryotes > Bacteria > Alphaproteobacteria > Labrenzia)
The steps and any description are KEGG's general ones. This genome's genes are matched to them by orthology.
Only part of this genome's gene assignments is listed here.
Class: Pathway map

This map is essentially the same as map00910 Nitrogen metabolism, but an emphasis here is how chemical compounds are transformed as a biogeochemical cycle and how different microorganisms are involved in specific transformation processes represented by KEGG module M numbers. They include: nitrogen fixation of converting atmospheric nitrogen to ammonia by diazotrophs, such as Rhizobium and Klebsiella, nitrification or oxidation of ammonia to nitrite and nitrate by denitrifying bacteria, such as Nitrosospira, denitrification or reduction of nitrate ultimately to molecular nitrogen by denitrifying bacteria, such as Pseudomonas, dissimilatory nitrate reduction from nitrate to ammonia by many bacteria including Enterobacteria, and annamox or anaerobic ammonium oxidation for conversion of nitrite and ammonium ion directly to molecular nitrogen by certain Planctomycetota. In the nitrogen cycle, eukaryotes are involved only in the energy-consuming assimilatory nitrate reduction. More details of organism groups responsible for each transformation step can be viewed from Taxonomy mapping.

## Assimilatory nitrate reduction, nitrate => ammonia (module M00531, complete in this genome)
1) Nitrate => Nitrite. Nitrite + Acceptor + H2O <=> Nitrate + Reduced acceptor (R00798, EC 1.7.99.-). Catalysed by assimilatory nitrate reductase catalytic subunit: ACP90_12440; nitrate reductase (cytochrome): ACP90_12230.
2) Nitrite => Ammonia. Ammonia + 3 NAD+ + 2 H2O <=> Nitrite + 3 NADH + 3 H+ (R00787, EC 1.7.1.4). Catalysed by nitrite reductase [NAD(P)H] small subunit: ACP90_12420; nitrite reductase [NAD(P)H] large subunit: ACP90_12415. Alternatively: Ammonia + 3 NADP+ + 2 H2O <=> Nitrite + 3 NADPH + 3 H+ (R00789, EC 1.7.1.4). Catalysed by nitrite reductase [NAD(P)H] small subunit: ACP90_12420; nitrite reductase [NAD(P)H] large subunit: ACP90_12415.

## Further reactions
Nitrate => Nitrite. 2 Ferrocytochrome + Nitrate <=> 2 Ferricytochrome + Nitrite + H2O (R03071, EC 1.9.6.1). Catalysed by nitrate reductase (cytochrome): ACP90_12230.

## Modules complete in this genome
Assimilatory nitrate reduction, nitrate => ammonia (M00531)
